Path2Models BMID000000140810: Glycine, serine and threonine metabolism
Organism: Vibrio cholerae O1 str. 2010EL-1786
33 reactions and 39 genes.
The model assigns no subsystems; reactions are grouped by the KEGG pathway of their KEGG reaction, so a group may be only a fragment of its pathway. Arrows are two-way because the pipeline did not curate directions.

reaction | equation | compartment | EC | gene rule | PMID
MNXR11716_i: Ectoine hydro-lyase | H2O + ectoine zwitterion ⇌ N(4)-acetyl-L-2,4-diaminobutyric acid zwitterion | intracellular | 4.2.1.108 | Vch1786_II0513 | -
MNXR17043_i: L-2,4-diaminobutyrate acetyltransferase | H(+) + CoA + N(4)-acetyl-L-2,4-diaminobutyric acid zwitterion ⇌ acetyl-CoA(4-) + L-2,4-diazaniumylbutyrate | intracellular | 2.3.1.178 | Vch1786_II0515 | -
MNXR30981_i: L-2,4-diaminobutyrate:2-oxoglutarate 4-aminotransferase | 2-oxoglutarate + L-2,4-diazaniumylbutyrate ⇌ L-aspartate 4-semialdehyde + L-glutamate | intracellular | 2.6.1.-, 2.6.1.76 | Vch1786_I1125 or Vch1786_II0514 | -
MNXR832_i: L-Aspartate-4-semialdehyde:NADP+ oxidoreductase (phosphorylating) | H(+) + 4-phosphonato-L-aspartic acid(2-) + NADPH ⇌ L-aspartate 4-semialdehyde + NADP(+) + phosphate | intracellular | 1.2.1.11 | Vch1786_I1527 or Vch1786_I1598 | -
MNXR3044_i: L-Homoserine:NAD+ oxidoreductase | H(+) + NADH(2-) + L-aspartate 4-semialdehyde ⇌ L-homoserine zwitterion + NAD(+) | intracellular | 1.1.1.3 | Vch1786_I1853 or Vch1786_I2177 | -
MNXR3047_i: ATP:L-homoserine O-phosphotransferase | H(+) + O-phosphonato-L-homoserine(2-) + ADP ⇌ ATP + L-homoserine zwitterion | intracellular | 2.7.1.39 | Vch1786_I1852 | -
MNXR3045_i: L-homoserine:NADP+ oxidoreductase | H(+) + L-aspartate 4-semialdehyde + NADPH ⇌ L-homoserine zwitterion + NADP(+) | intracellular | 1.1.1.3 | Vch1786_I1853 or Vch1786_I2177 | -
MNXR4184_i: 3-Phospho-D-glycerate:NAD+ 2-oxidoreductase | H(+) + NADH(2-) + 3-phospho-hydroxypyruvate ⇌ 3-phospho-D-glycerate + NAD(+) | intracellular | 1.1.1.95 | Vch1786_I1970 or Vch1786_II0313 | -
MNXR4195_i: 2-Phospho-D-glycerate 2,3-phosphomutase | 3-phospho-D-glycerate ⇌ 2-phospho-D-glycerate | intracellular | 5.4.2.1, 5.4.2.4 | Vch1786_I0745 or Vch1786_I2629 | -
MNXR2756_i: ATP:(R)-glycerate 3-phosphotransferase | H(+) + 3-phospho-D-glycerate + ADP ⇌ D-glycerate + ATP | intracellular | 2.7.1.31 | Vch1786_II0589 | -
MNXR5057_i: L-threonine:NAD+ oxidoreductase | 2 H(+) + NADH(2-) + L-2-amino-3-oxobutanoate ⇌ L-threonine zwitterion + NAD(+) | intracellular | 1.1.1.103 | Vch1786_II0571 | -
MNXR2572_i: dihydrolipoylprotein:NAD+ oxidoreductase | H(+) + NADH(2-) + lipoylprotein ⇌ dihydrolipoylprotein + NAD(+) | intracellular | 1.8.1.4 | Vch1786_I1902 or Vch1786_I2133 | -
MNXR55550_i: S-aminomethyldihydrolipoylprotein:(6S)-tetrahydrofolate aminomethyltransferase (ammonia-forming) | NH4(+) + dihydrolipoylprotein + (6R)-5,10-methylenetetrahydrofolate ⇌ (6S)-5,6,7,8-tetrahydrofolate + S(8)-aminomethyldihydrolipoylprotein | intracellular | 2.1.2.10 | Vch1786_II0026 or Vch1786_I0446 or Vch1786_II0024 | -
MNXR55549_i: glycine:lipoylprotein oxidoreductase (decarboxylating and acceptor-aminomethylating) | CO(2) + S(8)-aminomethyldihydrolipoylprotein ⇌ glycine + lipoylprotein | intracellular | 1.4.4.2 | Vch1786_II0021 | -
MNXR5465_i: L-Serine:glyoxylate aminotransferase | L-serine + glyoxylate ⇌ glycine + 3-hydroxypyruvate | intracellular | 2.6.1.45 | Vch1786_I2702 or Vch1786_I0446 or Vch1786_II0024 | -
MNXR5056_i: L-Allothreonine acetaldehyde-lyase | glycine + acetaldehyde ⇌ L-allothreonine zwitterion | intracellular | 4.1.2.48, 4.1.2.49, 4.1.2.5 | Vch1786_II0454 | -
MNXR2619_i: 5,10-Methylenetetrahydrofolate:glycine hydroxymethyltransferase | (6R)-5,10-methylenetetrahydrofolate + H2O + glycine ⇌ L-serine + (6S)-5,6,7,8-tetrahydrofolate | intracellular | 2.1.2.1 | Vch1786_I0446 or Vch1786_II0024 or Vch1786_II0026 | -
MNXR4896_i: L-Serine:pyruvate aminotransferase | pyruvate + L-serine ⇌ L-alanine zwitterion + 3-hydroxypyruvate | intracellular | 2.6.1.51 | Vch1786_I2702 | -
MNXR4486_i: O-phospho-L-serine phosphohydrolase | H2O + O-phospho-L-serine ⇌ L-serine + phosphate | intracellular | 3.1.3.2, 3.1.3.26, 3.1.3.3, 3.1.3.8 | Vch1786_I1835 | -
MNXR4812_i: L-serine ammonia-lyase | NH4(+) + pyruvate ⇌ L-serine | intracellular | 4.2.1.13, 4.3.1.15, 4.3.1.17, 4.3.1.19 | Vch1786_I0802 or Vch1786_II0349 or Vch1786_I2385 | -
MNXR58187_i: CDP-diacylglycerol:L-serine 3-phosphatidyltransferase | H(+) + CMP + 3-sn-phosphatidyl-L-serine ⇌ a CDP-diacylglycerol + L-serine | intracellular | 2.7.8.8 | Vch1786_I2605 | -
MNXR5139_i: L-serine hydro-lyase [adding 1-C-(indol-3-yl)glycerol 3-phosphate; L-tryptophan and glyceraldehyde-3-phosphate-forming] | H2O + D-glyceraldehyde 3-phosphate + L-tryptophan zwitterion ⇌ L-serine + (1S,2R)-1-C-(indol-3-yl)glycerol 3-phosphate(2-) | intracellular | 4.2.1.20 | Vch1786_I0673 or Vch1786_I0674 | -
MNXR5055_i: L-threonine acetaldehyde-lyase (glycine-forming) | glycine + acetaldehyde ⇌ L-threonine zwitterion | intracellular | 4.1.2.48, 4.1.2.5 | Vch1786_II0454 | -
MNXR5058_i: L-threonine ammonia-lyase (2-oxobutanoate-forming) | NH4(+) + 2-oxobutanoate ⇌ L-threonine zwitterion | intracellular | 4.3.1.19 | Vch1786_I2385 | -
MNXR5064_i: O-phospho-L-homoserine phosphate-lyase (adding water;L-threonine-forming) | O-phosphonato-L-homoserine(2-) + H2O ⇌ L-threonine zwitterion + phosphate | intracellular | 4.2.3.1, 4.2.99.2 | Vch1786_I1851 | -
MNXR2743_i: Acetyl-CoA:glycine C-acetyltransferase | H(+) + CoA + L-2-amino-3-oxobutanoate ⇌ acetyl-CoA(4-) + glycine | intracellular | 2.3.1.29, 2.3.1.37 | Vch1786_II0572 | -
MNXR33777_i: Glycine:2-oxoglutarate aminotransferase | 2-oxoglutarate + glycine ⇌ glyoxylate + L-glutamate | intracellular | 2.6.1.4, 2.6.1.44 | Vch1786_I2702 | -
MNXR32268_i: 3-Phosphoserine:2-oxoglutarate aminotransferase | 2-oxoglutarate + O-phospho-L-serine ⇌ 3-phospho-hydroxypyruvate + L-glutamate | intracellular | 2.6.1.52 | Vch1786_I0662 | -
MNXR14580_i: Glycine:ferricytochrome-c oxidoreductase (deaminating) | H2O + 2 ferricytochrome c + glycine ⇌ 2 H(+) + NH4(+) + 2 ferrocytochrome c + glyoxylate | intracellular | 1.4.2.1 | Vch1786_I2702 | -
MNXR2774_i: glycine:oxygen oxidoreductase (deaminating) | H2O + glycine + dioxygen ⇌ NH4(+) + hydrogen peroxide + glyoxylate | intracellular | 1.4.3.19, 1.4.3.3 | Vch1786_I2702 | -
MNXR4811_i: D-serine ammonia-lyase | NH4(+) + pyruvate ⇌ D-serine zwitterion | intracellular | 4.3.1.18 | Vch1786_II0563 | -
MNXR861_i: ATP:L-aspartate 4-phosphotransferase | ATP + L-aspartate(1-) ⇌ 4-phosphonato-L-aspartic acid(2-) + ADP | intracellular | 2.7.2.4 | Vch1786_I1853 or Vch1786_I2177 or Vch1786_I2701 or Vch1786_I2852 or Vch1786_II0512 | -
MNXR949_i: Trimethylaminoacetate:L-homosysteine S-methyltransferase | homocysteine zwitterion + betaine ⇌ N,N-dimethylglycine zwitterion + L-methionine zwitterion | intracellular | 2.1.1.5 | Vch1786_I1204 or Vch1786_I2700 | -

Genes: Vch1786_I0745, Vch1786_I2629, Vch1786_II0513, Vch1786_II0515, Vch1786_I1125, Vch1786_II0514, Vch1786_II0589, Vch1786_I2702, Vch1786_I0446, Vch1786_II0024, Vch1786_I1970, Vch1786_II0313, Vch1786_II0454, Vch1786_I1853, Vch1786_I2177, Vch1786_I2701, Vch1786_I2852, Vch1786_II0512, Vch1786_I0662, Vch1786_I1835, Vch1786_II0026, Vch1786_I2385, Vch1786_I1851, Vch1786_II0571, Vch1786_II0572, Vch1786_I1527, Vch1786_I1598, Vch1786_I0802, Vch1786_II0349, Vch1786_I1852, Vch1786_II0021, Vch1786_II0563, Vch1786_I1902, Vch1786_I2133, Vch1786_I2605, Vch1786_I0673, Vch1786_I0674, Vch1786_I1204, Vch1786_I2700